Organism: Saccharomyces cerevisiae S288C
Source: YMDB

Proteins:
Probable 1-acyl-sn-glycerol-3-phosphate acyltransferase (SLC1, YDL052C, P33333); Glycerol-3-phosphate O-acyltransferase 1 (GPT1, YBL011W, P32784); Glycerol-3-phosphate O-acyltransferase 2 (GPT2, YKR067W, P36148); Lysophospholipid acyltransferase (ALE1, YOR175C, Q08548); CDP-diacylglycerol--glycerol-3-phosphate 3-phosphatidyltransferase (PGS1, YCL004W, P25578); Phosphatidate cytidylyltransferase (CDS1, YBR029C, P38221); Cardiolipin synthase (CRD1, YDL142C, Q07560); Lipase 5 (TGL5, YOR081C, Q12043); Lipase 4 (TGL4, YKR089C, P36165); Phosphatidylglycerophosphatase GEP4, mitochondrial (GEP4, YHR100C, P38812); Taz1p (N1NWI7); Cld1p (N1P9W4); Mitochondrial distribution and morphology protein 35 (MDM35, YKL053C-A, O60200); Mitochondrial distribution and morphology protein 10 (MDM10, YAL010C, P18409); Maintenance of mitochondrial morphology protein 1 (MMM1, YLL006W, P41800); Mitochondrial distribution and morphology protein 34 (MDM34, YGL219C, P53083); Phosphatidate cytidylyltransferase, mitochondrial (TAM41, YGR046W, P53230); Protein UPS1, mitochondrial (UPS1, YLR193C, Q05776); Lysophosphatidic acid:oleoyl-CoA acyltransferase 1 (LOA1, YPR139C, Q06508); Mitochondrial distribution and morphology protein 12 (MDM12, YOL009C, Q92328)

Metabolites:
Coenzyme A; Glycerol 3-phosphate; Pyrophosphate; LPA(16:0/0:0); Cytidine triphosphate; Palmityl-CoA; Dihydroxyacetone phosphate; Cytidine monophosphate; NADPH; NADP; hexadec-2-enoyl-CoA; palmitoyl-CoA; hydron; water; phosphate; PA(16:0/16:1(9Z)); CL(10:0/12:0/16:0/24:1(11Z)); 1-MLCL(0:0/10:0/12:0/16:0); 2-MLCL(10:0/12:0/16:0/0:0); CDP-DG(10:0/12:0); CDP-DG(16:0/24:1(11Z)); PA(10:0/12:0); PGP(16:0/16:0); PG(16:0/16:0); Glycerone phosphate

Reactions of these enzymes among the pathway's metabolites:
1. PA(10:0/12:0) + Hydrogen Ion + Cytidine triphosphate => Pyrophosphate + CDP-DG(10:0/12:0); enzyme: Phosphatidate cytidylyltransferase (CDS1), Phosphatidate cytidylyltransferase, mitochondrial (TAM41)
2. CDP-DG(10:0/12:0) + Glycerol 3-phosphate => PGP(16:0/16:0) + Hydrogen Ion + Cytidine monophosphate; enzyme: CDP-diacylglycerol--glycerol-3-phosphate 3-phosphatidyltransferase (PGS1)
3. PGP(16:0/16:0) + water => phosphate + PG(16:0/16:0); enzyme: Phosphatidylglycerophosphatase GEP4, mitochondrial (GEP4)
4. PG(16:0/16:0) + CDP-DG(16:0/24:1(11Z)) => Cytidine monophosphate + Hydrogen Ion + CL(10:0/12:0/16:0/24:1(11Z)); enzyme: Cardiolipin synthase (CRD1)
5. CL(10:0/12:0/16:0/24:1(11Z)) => 1-MLCL(0:0/10:0/12:0/16:0); enzyme: Cld1p (N1P9W4)
6. 2-MLCL(10:0/12:0/16:0/0:0) => CL(10:0/12:0/16:0/24:1(11Z)); enzyme: Taz1p (N1NWI7)

Pathway: Cardiolipin Biosynthesis CL(10:0/12:0/16:0/24:1(11Z)) (PW003812)